AGORA2 Bacillus cereus VD200: Pyruvate metabolism
Organism: Bacillus cereus VD200
20 reactions and 48 genes.

1. aldehyde dehydrogenase (aminoacetaldehyde, nad[c]) (AACGLYDH), EC 1.2.1.3
   Aminoacetaldehyde + H2O + NAD+ <=> Glycine + 2 H+ + NADH  (cytosol)
   Genes: WP_000920973.1 or WP_000080281.1 or WP_000028375.1 or IKG_RS17385 or IKG_RS06120 or WP_000716487.1
   MetaNetX MNXR27865

2. acetate kinase (ACKr), EC 2.7.2.1
   Acetate + ATP <=> Acetyl phosphate + ADP  (cytosol)
   Genes: WP_000034575.1 or IKG_RS23310
   MetaNetX MNXR390

3. phosphotransacetylase (PTAr), EC 2.3.1.8
   Acetyl-CoA + phosphate <=> Acetyl phosphate + CoA  (cytosol)
   Genes: WP_000067215.1 or IKG_RS27055
   MetaNetX MNXR4502

4. (R)-Acetoin racemase (ACTNR)
   (R)-Acetoin <=> (S)-Acetoin  (cytosol)
   Genes: IKG_RS18950 or WP_000589974.1

5. 2-Oxogluterate synthase (AKGS), EC 1.2.4.2, 1.8.1.4, 2.3.1.61
   CO2 + NADH + Succinyl-CoA => 2-Oxoglutarate + CoA + NAD+  (cytosol)
   Genes: IKG_RS05945 or IKG_RS05940
   MetaNetX MNXR595

6. alcohol dehydrogenase (glycerol) (ALCD19), EC 1.1.1.1
   D-Glyceraldehyde + H+ + NADH <=> Glycerol + NAD+  (cytosol)
   Genes: WP_000645265.1 or IKG_RS10635 or WP_000644520.1 or WP_001158674.1 or WP_001214237.1 or IKG_RS12655 or IKG_RS22030
   MetaNetX MNXR68334

7. alcohol dehydrogenase (butanol) (ALCD4), EC 1.1.1.-
   butanol + NAD+ <=> Butanal + H+ + NADH  (cytosol)
   Genes: (WP_001179093.1 or IKG_RS18250) and unknown gene
   MetaNetX MNXR15352

8. S lactate acetaldehyde lyase formate forming (LACL)
   L-lactate => Acetaldehyde + Formate  (cytosol)
   Genes: IKG_RS08870

9. acetaldehyde dehydrogenase (acetylating) (ACALD), EC 1.2.1.10
   Acetaldehyde + CoA + NAD+ <=> Acetyl-CoA + H+ + NADH  (cytosol)
   Genes: IKG_RS22030
   MetaNetX MNXR353

10. Acetyl-CoA:carbon-dioxide ligase (ADP-forming) (ACCOACL), EC 6.4.1.2
   Acetyl-CoA + Carboxybiotin-carboxyl-carrier protein => Holocarboxylase (biotin covalent bound to Lys residue of apoC) + Malonyl-CoA  (cytosol)
   Genes: IKG_RS23135 and IKG_RS23130
   MetaNetX MNXR48676

11. D-Lactate Dehydrogenase (LDH_D), EC 1.1.1.28
   D-lactate + NAD+ <=> H+ + NADH + Pyruvate  (cytosol)
   Rhea 16372; KEGG R00704; MetaNetX MNXR101037

12. 2-aceto-2-hydroxybutanoate synthase (ACHBS), EC 2.2.1.6
   2-Oxobutanoate + H+ + Pyruvate => (S)-2-Aceto-2-hydroxybutanoate + CO2  (cytosol)
   Genes: WP_000095865.1 or WP_002183472.1 or WP_000103534.1
   MetaNetX MNXR76182

13. pyruvate formate lyase (PFL), EC 2.3.1.54
   CoA + Pyruvate => Acetyl-CoA + Formate  (cytosol)
   Genes: IKG_RS02065 or IKG_RS02070
   MetaNetX MNXR4175

14. L-Lactate dehydrogenase, irreversible (L_LACD)
   2 Ferricytochrome c + L-lactate => 2 Ferrocytochrome C + 2 H+ + Pyruvate  (cytosol)
   Genes: IKG_RS09050 or IKG_RS25190 or WP_000715341.1 or WP_000820648.1 or IKG_RS24585 or WP_000715321.1

15. L-Lactate dehydrogenase (ubiquinone) (L_LACD2), EC 1.1.2.3
   L-lactate + Ubiquinone-8 => Pyruvate + Ubiquinol-8  (cytosol)
   Genes: IKG_RS09050 or WP_000715321.1 or IKG_RS24585 or WP_000820648.1 or WP_000715341.1 or IKG_RS25190
   MetaNetX MNXR55668

16. L-Lactate dehydrogenase (menaquinone) (L_LACD3), EC 1.1.2.3
   L-lactate + Menaquinone 8 => Menaquinol 8 + Pyruvate  (cytosol)
   Genes: WP_000715341.1 or IKG_RS25190 or WP_000820648.1 or IKG_RS24585 or WP_000715321.1 or IKG_RS09050
   MetaNetX MNXR69304

17. Malic Enzyme (NADP) (ME2), EC 1.1.1.40
   L-malate + NADP+ => CO2 + NADPH + Pyruvate  (cytosol)
   Genes: IKG_RS02485 or IKG_RS15080 or IKG_RS23145
   Rhea 18256; KEGG R00216; MetaNetX MNXR101443

18. Methylglyoxal Synthase (MGSA), EC 4.2.3.3
   Dihydroxyacetone phosphate => methylglyoxal + phosphate  (cytosol)
   Genes: IKG_RS07395 or WP_000684765.1
   Rhea 17940; KEGG R01016; MetaNetX MNXR101551

19. Lactoylglutathione Lyase (LGTHL), EC 4.4.1.5
   Reduced glutathione + methylglyoxal => (R)-S-lactoylglutathionate(1-)  (cytosol)
   Genes: WP_050552314.1 or IKG_RS26215 or IKG_RS03720 or IKG_RS15320
   Rhea 19072; KEGG R02530; MetaNetX MNXR100355

20. Pyrophosphate:acetate phosphotransferase (PPIACPT)
   Acetate + Diphosphate => Acetyl phosphate + phosphate  (cytosol)
   Genes: IKG_RS01655 or WP_000113951.1
   MetaNetX MNXR8294

Genes: WP_000920973.1, WP_000080281.1, WP_000028375.1, IKG_RS17385, IKG_RS06120, WP_000716487.1, IKG_RS22030, IKG_RS23135, IKG_RS23130, WP_000095865.1, WP_002183472.1, WP_000103534.1, WP_000034575.1, IKG_RS23310, IKG_RS18950, WP_000589974.1, IKG_RS05945, IKG_RS05940, WP_000645265.1, IKG_RS10635, WP_000644520.1, WP_001158674.1, WP_001214237.1, IKG_RS12655, WP_001179093.1, IKG_RS18250, IKG_RS08870, WP_050552314.1, IKG_RS26215, IKG_RS03720, IKG_RS15320, IKG_RS09050, IKG_RS25190, WP_000715341.1, WP_000820648.1, IKG_RS24585, WP_000715321.1, IKG_RS02485, IKG_RS15080, IKG_RS23145, IKG_RS07395, WP_000684765.1, IKG_RS02065, IKG_RS02070, IKG_RS01655, WP_000113951.1, WP_000067215.1, IKG_RS27055